Vitamin B12 metabolism in Escherichia coli O157 H7 str G5101
Subsystem of AGORA2 Escherichia coli O157 H7 str G5101, a genome-scale metabolic model of Escherichia coli O157 H7 str G5101, version 2.01. It holds 20 reactions and 13 genes.

1. adenosylcobinamide-phosphate synthase, EC 6.3.1.10
   adenosyl-cobyric acid + 1-Aminopropan-2-ol + ATP => Adenosyl cobinamide + ADP + H+ + phosphate  (cytosol)
   Genes: 926026.3.4290.peg

2. Adenosyl cobinamide kinase, EC 2.7.1.156
   Adenosyl cobinamide + ATP => Adenosyl cobinamide phosphate + ADP + H+  (cytosol)
   Genes: ECO5101_RS20265

3. Adenosyl cobinamide phosphate guanyltransferase, EC 2.7.1.156
   Adenosyl cobinamide phosphate + GTP + H+ => Adenosine-GDP-cobinamide + Diphosphate  (cytosol)
   Genes: 926026.3.639_35.peg

4. Adenosylcobalamin 5-phosphate synthase, EC 3.1.3.73
   Adenosine-GDP-cobinamide + N1-(alpha-D-ribosyl)-5,6-dimethylbenzimidazole => Adenosylcobalamin + GMP + H+  (cytosol)
   Genes: 926026.3.638_37.peg

5. cob(I)alamin adenosyltransferase, EC 2.5.1.17
   ATP + Cob(I)alamin + H+ <=> Adenosylcobalamin + triphosphate(5-)  (cytosol)

6. Cobinamide adenyltransferase, EC 2.5.1.17
   ATP + Cobinamide + H+ <=> Adenosyl cobinamide + triphosphate(5-)  (cytosol)
   Genes: ECO5101_RS01615 or ECO5101_RS04860

7. Adenosyl cobinamide kinase (GTP), EC 2.7.1.156
   Adenosyl cobinamide + GTP => Adenosyl cobinamide phosphate + GDP + H+  (cytosol)
   Genes: ECO5101_RS20265

8. adenosylcobinamide-phosphate synthase, EC 6.3.1.10
   adenosyl-cobyric acid + D-1-Aminopropan-2-ol O-phosphate + ATP => Adenosyl cobinamide phosphate + ADP + H+ + phosphate  (cytosol)
   Genes: 926026.3.4290.peg

9. precorrin-4 C11-methyltransferase, EC 2.1.1.133
   S-Adenosyl-L-methionine + cobalt-precorrin 4 => S-Adenosyl-L-homocysteine + cobalt-precorrin 5 + H+  (cytosol)

10. S adenosyl L methionine precorrin 1 C methyltransferase
   S-Adenosyl-L-methionine + Precorrin 1 <=> S-Adenosyl-L-homocysteine + dihydrosirohydrochlorin  (cytosol)
   Genes: ECO5101_RS13090

11. S adenosyl L methionine uroporphyrinogen III C methyltransferase
   S-Adenosyl-L-methionine + Uroporphyrinogen III <=> S-Adenosyl-L-homocysteine + H+ + Precorrin 1  (cytosol)
   Genes: ECO5101_RS13090

12. sirohydrochlorin dehydrogenase (NAD), EC 1.3.1.76, 2.1.1.107
   dihydrosirohydrochlorin + NAD+ => H+ + NADH + sirohydrochlorin  (cytosol)
   Genes: 926026.3.2113_1.peg or 926026.3.2113_1.peg

13. sirohydrochlorin ferrochelatase, EC 2.1.1.107, 1.3.1.76, 4.99.1.4
   Fe2+ + sirohydrochlorin => 3 H+ + Siroheme  (cytosol)
   Genes: ECO5101_RS13090

14. precorrin-5 C1-methyltransferase, EC 2.1.1.-
   S-Adenosyl-L-methionine + cobalt-precorrin 5 + H2O => Acetaldehyde + S-Adenosyl-L-homocysteine + cobalt-precorrin 6 + H+  (cytosol)

15. Oxygen Independent coproporphyrinogen-III oxidase, EC 1.3.99.22
   2 S-Adenosyl-L-methionine + Coproporphyrinogen III => 2 CO2 + 2 5-Deoxyadenosine + 2 L-methionine + Protoporphyrinogen IX  (cytosol)
   Genes: ECO5101_RS10325

16. protoporphyrinogen oxidase (anaerobic), EC 1.3.3.4
   3 Fumarate + Protoporphyrinogen IX => Protoporphyrin + 3 Succinate  (cytosol)
   Genes: ECO5101_RS10395

17. cob(II)yrinic acid a,c-diamide reductase, EC 1.16.8.1
   2 Cob(II)yrinate a,c diamide + NADH => 2 Cob(I)yrinate a,c diamide + H+ + NAD+  (cytosol)

18. cob(I)yrinic acid a,c-diamide adenosyltransferase, EC 2.5.1.17
   ATP + Cob(I)yrinate a,c diamide + H+ => Adenosyl cobyrinate diamide + triphosphate(5-)  (cytosol)
   Genes: 926026.3.3845_31.peg or 926026.3.4529_29.peg

19. L threonine kinase, EC 2.7.1.177
   ATP + L-threonine => ADP + H+ + L-Threonine O-3-phosphate  (cytosol)

20. alpha-ribazole 5-phosphate phosphatase, EC 3.1.3.-
   N1-(5-Phospho-alpha-D-ribosyl)-5,6-dimethylbenzimidazole + H2O => phosphate + N1-(alpha-D-ribosyl)-5,6-dimethylbenzimidazole  (cytosol)
   Genes: ECO5101_RS05255

Genes: 926026.3.639_35.peg, 926026.3.4290.peg, ECO5101_RS20265, 926026.3.638_37.peg, ECO5101_RS01615, ECO5101_RS04860, ECO5101_RS10325, 926026.3.3845_31.peg, 926026.3.4529_29.peg, ECO5101_RS13090, ECO5101_RS10395, ECO5101_RS05255, 926026.3.2113_1.peg